NT5024 (franciscozorrilla/melanie_screen_GEMs): Purine and Pyrimidine Biosynthesis
Organism: an organism or community that the file does not name
24 reactions and 22 genes.
The model file names no subsystems; reactions are grouped by the subsystem or pathway that their identifiers have in BiGG, VMH, KEGG or MetaCyc, so a group may be only a fragment of its pathway.

- L-Aspartate + GTP + IMP → N6-(1,2-Dicarboxyethyl)-AMP + GDP + 2 H+ + Phosphate in the cytosol. Adenylosuccinate synthase (EC 6.3.4.4), encoded by NZ_CP089331_1_33.
- N6-(1,2-Dicarboxyethyl)-AMP ⇌ AMP + Fumarate in the cytosol. Adenylsuccinate lyase (EC 4.3.2.2), encoded by NZ_CP089331_1_237.
- (S)-2-[5-Amino-1-(5-phospho-D-ribosyl)imidazole-4-carboxamido]succinate ⇌ 5-Amino-1-(5-Phospho-D-ribosyl)imidazole-4-carboxamide + Fumarate in the cytosol. Adenylosuccinate lyase (EC 4.3.2.2), encoded by NZ_CP089331_1_237.
- 10-Formyltetrahydrofolate + 5-Amino-1-(5-Phospho-D-ribosyl)imidazole-4-carboxamide ⇌ 5-Formamido-1-(5-phospho-D-ribosyl)imidazole-4-carboxamide + 5,6,7,8-Tetrahydrofolate in the cytosol. Phosphoribosylaminoimidazolecarboxamide formyltransferase (EC 2.1.2.3), encoded by NZ_CP089331_1_2146.
- H2O + IMP ⇌ 5-Formamido-1-(5-phospho-D-ribosyl)imidazole-4-carboxamide in the cytosol. IMP cyclohydrolase (EC 3.5.4.10), encoded by NZ_CP089331_1_2146.
- 10-Formyltetrahydrofolate + N1-(5-Phospho-D-ribosyl)glycinamide ⇌ N2-Formyl-N1-(5-phospho-D-ribosyl)glycinamide + H+ + 5,6,7,8-Tetrahydrofolate in the cytosol. Phosphoribosylglycinamide formyltransferase (EC 2.1.2.2), encoded by NZ_CP089331_1_2149 or NZ_CP089331_1_621.
- ATP + N2-Formyl-N1-(5-phospho-D-ribosyl)glycinamide + L-Glutamine + H2O → ADP + 2-(Formamido)-N1-(5-phospho-D-ribosyl)acetamidine + L-Glutamate + H+ + Phosphate in the cytosol. Phosphoribosylformylglycinamidine synthase (EC 6.3.5.3), encoded by NZ_CP089331_1_243.
- ATP + 2-(Formamido)-N1-(5-phospho-D-ribosyl)acetamidine → ADP + 5-amino-1-(5-phospho-D-ribosyl)imidazole + 2 H+ + Phosphate in the cytosol. Phosphoribosylaminoimidazole synthase (EC 6.3.3.1), encoded by NZ_CP089331_1_2150.
- 5-amino-1-(5-phospho-D-ribosyl)imidazole + ATP + Bicarbonate → 5-phosphoribosyl-5-carboxyaminoimidazole + ADP + H+ + Phosphate in the cytosol. Phosphoribosylaminoimidazole carboxylase (EC 6.3.4.18), encoded by NZ_CP089331_1_1128.
- 5-amino-1-(5-phospho-D-ribosyl)imidazole-4-carboxylate ⇌ 5-phosphoribosyl-5-carboxyaminoimidazole in the cytosol. Phosphoribosylaminoimidazole carboxylase (mutase rxn) (EC 5.4.99.18), encoded by NZ_CP089331_1_1128.
- L-Aspartate + Carbamoyl phosphate → N-Carbamoyl-L-aspartate + H+ + Phosphate in the cytosol. Aspartate carbamoyltransferase (EC 2.1.3.2), encoded by NZ_CP089331_1_1559.
- (S)-Dihydroorotate + H2O ⇌ N-Carbamoyl-L-aspartate + H+ in the cytosol. Dihydroorotase (EC 3.5.2.3), encoded by NZ_CP089331_1_1558.
- ATP + L-Glutamine + H2O + UTP → ADP + CTP + L-Glutamate + 2 H+ + Phosphate in the cytosol. CTP synthase (glutamine) (EC 6.3.4.2), encoded by NZ_CP089331_1_2001.
- (S)-Dihydroorotate + Menaquinone 8 → Menaquinol 8 + Orotate in the cytosol. Dihydroorotic acid (menaquinone-8), encoded by NZ_CP089331_1_1547 and NZ_CP089331_1_1548.
- Orotidine 5'-phosphate + Diphosphate ⇌ Orotate + 5-Phospho-alpha-D-ribose 1-diphosphate in the cytosol. Orotate phosphoribosyltransferase (EC 2.4.2.10), encoded by NZ_CP089331_1_267.
- L-Glutamine + H2O + 5-Phospho-alpha-D-ribose 1-diphosphate → L-Glutamate + Diphosphate + 5-Phospho-beta-D-ribosylamine in the cytosol. Glutamine phosphoribosyldiphosphate amidotransferase (EC 2.4.2.14), encoded by NZ_CP089331_1_1011 or NZ_CP089331_1_2151 or NZ_CP089331_1_616.
- ATP + Glycine + 5-Phospho-beta-D-ribosylamine ⇌ ADP + N1-(5-Phospho-D-ribosyl)glycinamide + H+ + Phosphate in the cytosol. Phosphoribosylglycinamide synthase (EC 6.3.4.13), encoded by NZ_CP089331_1_34.
- ATP + Formate + N1-(5-Phospho-D-ribosyl)glycinamide → ADP + N2-Formyl-N1-(5-phospho-D-ribosyl)glycinamide + H+ + Phosphate in the cytosol. GAR transformylase-T (EC 2.1.2.-), encoded by NZ_CP089331_1_621.
- (S)-Dihydroorotate + O2 → Hydrogen peroxide + Orotate in the cytosol. Dihydoorotic acid dehydrogenase  irreversible (EC 1.3.99.11), encoded by NZ_CP089331_1_1547.
- H2O + IMP + NAD+ → H+ + NADH + Xanthosine 5'-phosphate in the cytosol. IMP dehydrogenase (EC 1.1.1.205), encoded by NZ_CP089331_1_416.
- ATP + Ammonium + Xanthosine 5'-phosphate → AMP + GMP + 2 H+ + Diphosphate in the cytosol. GMP synthase (EC 6.3.5.2), encoded by NZ_CP089331_1_880.
- ATP + L-Glutamine + H2O + Xanthosine 5'-phosphate → AMP + L-Glutamate + GMP + 2 H+ + Diphosphate in the cytosol. GMP synthase (EC 6.3.5.2), encoded by NZ_CP089331_1_880.
- H+ + Orotidine 5'-phosphate → CO2 + UMP in the cytosol. Orotidine-5'-phosphate decarboxylase (EC 4.1.1.23), encoded by NZ_CP089331_1_1546.
- 5-amino-1-(5-phospho-D-ribosyl)imidazole-4-carboxylate + L-Aspartate + ATP → (S)-2-[5-Amino-1-(5-phospho-D-ribosyl)imidazole-4-carboxamido]succinate + ADP + H+ + Phosphate in the cytosol. Phosphoribosylaminoimidazolesuccinocarboxamide synthase (EC 6.3.2.6), encoded by NZ_CP089331_1_241.

Genes: NZ_CP089331_1_237, NZ_CP089331_1_33, NZ_CP089331_1_2146, NZ_CP089331_1_1128, NZ_CP089331_1_1559, NZ_CP089331_1_2001, NZ_CP089331_1_1547, NZ_CP089331_1_1548, NZ_CP089331_1_1558, NZ_CP089331_1_2149, NZ_CP089331_1_621, NZ_CP089331_1_1011, NZ_CP089331_1_2151, NZ_CP089331_1_616, NZ_CP089331_1_880, NZ_CP089331_1_416, NZ_CP089331_1_1546, NZ_CP089331_1_267, NZ_CP089331_1_34, NZ_CP089331_1_2150, NZ_CP089331_1_241, NZ_CP089331_1_243